Drug metabolism - other enzymes in Clostridium perfringens (metagenomic species pangenome msp_0792)
Subsystem of Gut microbiome atlas model msp_0792, a genome-scale metabolic model of Clostridium perfringens (metagenomic species pangenome msp_0792). It holds 12 reactions.
The model file names no subsystems; reactions are grouped by the subsystem or pathway that their identifiers have in BiGG, VMH, KEGG or MetaCyc, so a group may be only a fragment of its pathway.

1. 5'-deoxy-5-fluorocytidine aminohydrolase (rxn11749), EC 3.5.4.5
   NH3 + Doxifluridine -> H2O + H+ + 5'-Deoxy-5-fluorocytidine  (cytosol)

2. 5,6-dihydro-5-fluorouracil amidohydrolase (rxn11755), EC 3.5.2.2
   H2O + 5-Fluorodihydrouracil -> H+ + 2-Fluoro-3-ureidopropionic acid  (cytosol)

3. 5-fluorouridine:phosphate alpha-D-ribosyltransferase (rxn11757), EC 2.4.2.3
   Ribose 1-phosphate + 5-FU <-> Phosphate + H+ + 5-Fluorouridine  (cytosol)

4. ATP:5-fluorouridine 5'-phosphotransferase (rxn11760), EC 2.7.1.48
   ATP + 5-Fluorouridine <-> ADP + 5-Fluorouridine monophosphate  (cytosol)

5. 5-fluorouridine monophosphate:diphosphate (rxn11759), EC 2.4.2.10
   PRPP + 5-FU -> PPi + 5-Fluorouridine monophosphate  (cytosol)

6. ATP:5-fluorodeoxyuridine 5'-phosphotransferase (rxn11761), EC 2.7.1.21
   ATP + Floxuridine -> ADP + 5-Fluorodeoxyuridine monophosphate  (cytosol)

7. 6-thioinosine 5'-monophosphate:diphosphate (rxn11765), EC 2.4.2.8
   PRPP + Mercaptopurine <-> PPi + 6-Thioinosine 5'-monophosphate  (cytosol)

8. 6-thioinosine 5'-monophosphate:NAD+ oxidoreductase (rxn11768), EC 1.1.1.205
   H2O + NAD + 6-Thioinosine 5'-monophosphate <-> NADH + H+ + 6-Thioxanthine 5'-monophosphate  (cytosol)

9. 6-methylthiopurine 5'-monophosphate ribonucleotide:diphosphate (rxn11766), EC 2.4.2.8
   PRPP + 6-Methylmercaptopurine -> PPi + 6-Methylthioinosine-5'-monophosphate  (cytosol)

10. 6-thioguanosine monophosphate:diphosphate (rxn11773), EC 2.4.2.8
   PRPP + Thioguanine <-> PPi + 6-Thioguanosine monophosphate  (cytosol)

11. 6-thioxanthine 5'-monophosphate:L-glutamine amido-ligase (rxn11772), EC 6.3.5.2
   PPi + AMP + L-Glutamate + H+ + 6-Thioguanosine monophosphate -> H2O + ATP + L-Glutamine + 6-Thioxanthine 5'-monophosphate  (cytosol)

12. SN38 glucuronide glucuronosohydrolase (rxn11788), EC 3.2.1.31
   H2O + SN-38G -> Glucuronate + SN-38  (cytosol)